AGORA2 Helicobacter pylori 908: Glycolysis/gluconeogenesis
Organism: Helicobacter pylori 908
22 reactions and 21 genes.
Reactions are grouped by the subsystem they have in other AGORA2 strains.

1. alcohol dehydrogenase (ethanol), EC 1.1.1.1, 1.1.1.71
   Ethanol + NAD+ <=> Acetaldehyde + H+ + NADH  (cytoplasm)
   Genes: HP908_RS07195 or HP908_RS05150 or HP908_RS05150 or HP908_RS07195

2. Enolase, EC 4.2.1.11
   D-Glycerate 2-phosphate <=> H2O + Phosphoenolpyruvate  (cytoplasm)
   Genes: HP908_RS00775

3. Hexokinase (D-Glucose:ATP), EC 2.7.1.1, 2.7.1.2
   ATP + D-glucose => ADP + D-Glucose 6-phosphate + H+  (cytoplasm)
   Genes: HP908_RS05145 or WP_001126918.1

4. alpha-D-Glucose 6-phosphate ketol-isomerase, EC 5.3.1.9
   D-Glucose 6-phosphate <=> beta-D-glucose 6-phosphate  (cytoplasm)
   Genes: HP908_RS05470 or WP_000957620.1

5. beta-D-Glucose 6-phosphate ketol-isomerase, EC 5.3.1.9
   beta-D-glucose 6-phosphate <=> D-Fructose 6-phosphate  (cytoplasm)
   Genes: HP908_RS05470 or WP_000957620.1

6. Phosphofructokinase, EC 2.7.1.11
   ATP + D-Fructose 6-phosphate => ADP + D-Fructose 1,6-bisphosphate + H+  (cytoplasm)

7. Fructose-Bisphosphate Aldolase, EC 4.1.2.13
   D-Fructose 1,6-bisphosphate <=> Dihydroxyacetone phosphate + Glyceraldehyde 3-phosphate  (cytoplasm)
   Genes: HP908_RS00880

8. Triose-Phosphate Isomerase, EC 5.3.1.1
   Dihydroxyacetone phosphate <=> Glyceraldehyde 3-phosphate  (cytoplasm)
   Genes: HP908_RS00970

9. Glyceraldehyde-3-Phosphate Dehydrogenase, EC 1.2.1.12, 1.2.1.59
   Glyceraldehyde 3-phosphate + NAD+ + phosphate <=> 3-Phospho-D-glyceroyl phosphate + H+ + NADH  (cytoplasm)
   Genes: HP908_RS06360 or HP908_RS04370

10. Diphosphoglyceromutase, EC 5.4.2.4
   3-Phospho-D-glyceroyl phosphate <=> 2,3-bisphosphonato-D-glycerate(5-) + H+  (cytoplasm)
   Genes: HP908_RS06015

11. Phosphoglycerate Kinase, EC 2.7.2.3
   3-Phospho-D-glycerate + ATP <=> 3-Phospho-D-glyceroyl phosphate + ADP  (cytoplasm)
   Genes: WP_000879987.1 or HP908_RS06355

12. Fructose-Bisphosphatase, EC 3.1.3.11
   D-Fructose 1,6-bisphosphate + H2O => D-Fructose 6-phosphate + phosphate  (cytoplasm)
   Genes: HP908_RS07255

13. Glucose-6-Phosphate Isomerase, EC 5.3.1.9
   D-Glucose 6-phosphate <=> D-Fructose 6-phosphate  (cytoplasm)
   Genes: WP_000957620.1 or HP908_RS05470

14. Phosphoglucomutase, EC 5.4.2.2, 5.4.2.5, 5.4.2.8
   D-Glucose 1-phosphate <=> D-Glucose 6-phosphate  (cytoplasm)
   Genes: HP908_RS06015

15. ATPD-glucose 6-phosphotransferase, EC 2.7.1.1
   ATP + beta D-glucose => ADP + beta-D-glucose 6-phosphate + H+  (cytoplasm)
   Genes: WP_001126918.1 or HP908_RS05145

16. Phosphoenolpyruvate Carboxykinase (GTP), EC 4.1.1.32
   GTP + Oxaloacetate => CO2 + GDP + Phosphoenolpyruvate  (cytoplasm)
   Genes: HP908_RS04010

17. Phosphofructokinase, EC 2.7.1.11
   ATP + D-Tagatose 6-phosphate => ADP + H+ + D-Tagatose 1,6-biphosphate  (cytoplasm)
   Genes: WP_014534127.1

18. Phosphoglycerate Mutase, EC 5.4.2.1, 5.4.2.11, 5.4.2.12
   D-Glycerate 2-phosphate <=> 3-Phospho-D-glycerate  (cytoplasm)
   Genes: WP_000057687.1 or HP908_RS04610

19. phosphoenolpyruvate synthase, EC 2.7.9.2
   ATP + H2O + Pyruvate => AMP + 2 H+ + Phosphoenolpyruvate + phosphate  (cytoplasm)
   Genes: HP908_RS00620 or WP_001269165.1

20. pyruvate dehydrogenase (lipoamide), EC 1.2.4.1
   H+ + lipoamide + Pyruvate => S-Acetyldihydrolipoamide + CO2  (cytoplasm)

21. pyruvate dehydrogenase (dihydrolipoamide) reversible, EC 2.3.1.12
   S-Acetyldihydrolipoamide + CoA <=> Acetyl-CoA + dihydrolipoamide  (cytoplasm)

22. pyruvate dehydrogenase (dihydrolipoamide dehydrogenase), EC 1.8.1.4
   dihydrolipoamide + NAD+ => H+ + lipoamide + NADH  (cytoplasm)

Genes: HP908_RS07195, HP908_RS05150, HP908_RS06015, HP908_RS00775, HP908_RS00880, HP908_RS07255, HP908_RS05470, WP_000957620.1, HP908_RS06360, HP908_RS04370, HP908_RS05145, WP_001126918.1, HP908_RS04010, WP_014534127.1, WP_000879987.1, HP908_RS06355, WP_000057687.1, HP908_RS04610, HP908_RS00620, WP_001269165.1, HP908_RS00970